MetaCyc:glycolysis II (from fructose 6-phosphate) in an organism or community that the file does not name
Subsystem of Model Exported from COBRA Toolbox (emilpaulitz/PCM), a genome-scale metabolic model of an organism or community that the file does not name. It holds 28 reactions and 17 genes.

1. Pyr kinase (PyrK_h_EXP_1), EC 2.7.1.40
   Adenosine 5-diphosphate + Phosphoenolpyruvate + H+, proton + 0.00453322 prot_G00214 + 0.00471191 prot_G00900 → Adenosine 5-triphosphate + Pyruvate  (chloroplast)
   Genes: ATBay_0_1G39170 and ATBay_0_3G32240

2. ATP:pyruvate,water phosphotransferase (R00199), EC 2.7.9.2
   H2O, water + Adenosine 5-triphosphate + Pyruvate + 0.447825 prot_standard → Adenosine 5-monophosphate + Orthophosphate + Phosphoenolpyruvate + 2 H+, proton  (chloroplast)
   Note: Evidence and GPR from Uniprot or BRENDA

3. Pyr kinase (PyrK_h_EXP_2), EC 2.7.1.40
   Adenosine 5-diphosphate + Phosphoenolpyruvate + H+, proton + 0.00471191 prot_G00900 + 0.00459929 prot_G01502 → Adenosine 5-triphosphate + Pyruvate  (chloroplast)
   Genes: ATBay_0_3G32240 and ATBay_0_5G51600

4. ATP:D-fructose-6-phosphate 1-phosphotransferase (R00756_EXP_1), EC 2.7.1.11
   Adenosine 5-triphosphate + H+, proton + D-Fructose 6-phosphate + 0.226403 prot_G00560 → Adenosine 5-diphosphate + Fructose 1,6-bisphosphate  (chloroplast)
   Genes: ATBay_0_2G22310

5. ATP:3-phospho-D-glycerate 1-phosphotransferase (reversible) (R01512_REV_EXP_1), EC 2.7.2.3
   Adenosine 5-diphosphate + 3-Phospho-D-glyceroyl phosphate + 0.00435667 prot_G00105 → Adenosine 5-triphosphate + 3-Phosphoglycerate  (chloroplast)
   Genes: ATBay_0_1G51670

6. ATP:D-fructose-6-phosphate 1-phosphotransferase (R00756_EXP_2), EC 2.7.1.11
   Adenosine 5-triphosphate + H+, proton + D-Fructose 6-phosphate + 0.226838 prot_G01416 → Adenosine 5-diphosphate + Fructose 1,6-bisphosphate  (chloroplast)
   Genes: ATBay_0_5G60220

7. ATP:3-phospho-D-glycerate 1-phosphotransferase (reversible) (R01512_REV_EXP_2), EC 2.7.2.3
   Adenosine 5-diphosphate + 3-Phospho-D-glyceroyl phosphate + 0.00436922 prot_G00872 → Adenosine 5-triphosphate + 3-Phosphoglycerate  (chloroplast)
   Genes: ATBay_0_3G21650

8. ATP:3-phospho-D-glycerate 1-phosphotransferase (R01512_EXP_1), EC 2.7.2.3
   Adenosine 5-triphosphate + 3-Phosphoglycerate + 0.135432 prot_G00105 → Adenosine 5-diphosphate + 3-Phospho-D-glyceroyl phosphate  (chloroplast)
   Genes: ATBay_0_1G51670

9. D-glyceraldehyde-3-phosphate:NAD+ oxidoreductase (phosphorylating) (reversible) (R01061_REV_EXP_1), EC 1.2.1.12, 1.2.1.59
   NADH + H+, proton + 3-Phospho-D-glyceroyl phosphate + 0.140667 prot_G00054 → Orthophosphate + Glyceraldehyde 3-phosphate + NAD+  (chloroplast)
   Genes: ATBay_0_1G25230

10. D-glyceraldehyde-3-phosphate aldose-ketose-isomerase (R01015), EC 5.3.1.1
   Glyceraldehyde 3-phosphate + 0.00227774 prot_G00464 → glycerone phosphate  (chloroplast)
   Genes: ATBay_0_2G21140

11. D-glyceraldehyde-3-phosphate aldose-ketose-isomerase (reversible) (R01015_REV), EC 5.3.1.1
   glycerone phosphate + 0.00711163 prot_G00464 → Glyceraldehyde 3-phosphate  (chloroplast)
   Genes: ATBay_0_2G21140

12. D-glyceraldehyde-3-phosphate:NAD+ oxidoreductase (phosphorylating) (R01061_EXP_1), EC 1.2.1.12, 1.2.1.59
   Orthophosphate + Glyceraldehyde 3-phosphate + NAD+ + 0.0862292 prot_G00054 → NADH + H+, proton + 3-Phospho-D-glyceroyl phosphate  (chloroplast)
   Genes: ATBay_0_1G25230

13. D-glyceraldehyde-3-phosphate:NAD+ oxidoreductase (phosphorylating) (reversible) (R01061_REV_EXP_2), EC 1.2.1.12, 1.2.1.59
   NADH + H+, proton + 3-Phospho-D-glyceroyl phosphate + 0.140214 prot_G00252 → Orthophosphate + Glyceraldehyde 3-phosphate + NAD+  (chloroplast)
   Genes: ATBay_0_1G71840

14. D-glyceraldehyde-3-phosphate:NAD+ oxidoreductase (phosphorylating) (R01061_EXP_2), EC 1.2.1.12, 1.2.1.59
   Orthophosphate + Glyceraldehyde 3-phosphate + NAD+ + 0.0859514 prot_G00252 → NADH + H+, proton + 3-Phospho-D-glyceroyl phosphate  (chloroplast)
   Genes: ATBay_0_1G71840

15. D-fructose-1,6-bisphosphate D-glyceraldehyde-3-phosphate-lyase (glycerone-phosphate-forming) (reversible) (R01068_REV_EXP_1), EC 4.1.2.13
   4 H+, proton + glycerone phosphate + Glyceraldehyde 3-phosphate + 1.22417 prot_G00492 → Fructose 1,6-bisphosphate  (chloroplast)
   Genes: ATBay_0_2G10100

16. D-Fructose-1,6-bisphosphate 1-phosphohydrolase (R00762), EC 3.1.3.11
   H2O, water + Fructose 1,6-bisphosphate + 4.18033 prot_G00923 → Orthophosphate + 2 H+, proton + D-Fructose 6-phosphate  (chloroplast)
   Genes: ATBay_0_3G49910

17. D-fructose-1,6-bisphosphate D-glyceraldehyde-3-phosphate-lyase (glycerone-phosphate-forming) (reversible) (R01068_REV_EXP_2), EC 4.1.2.13
   4 H+, proton + glycerone phosphate + Glyceraldehyde 3-phosphate + 1.24014 prot_G00637 → Fructose 1,6-bisphosphate  (chloroplast)
   Genes: ATBay_0_2G21300

18. D-fructose-1,6-bisphosphate D-glyceraldehyde-3-phosphate-lyase (glycerone-phosphate-forming) (R01068_EXP_1), EC 4.1.2.13
   Fructose 1,6-bisphosphate + 0.151835 prot_G00492 → 4 H+, proton + glycerone phosphate + Glyceraldehyde 3-phosphate  (chloroplast)
   Genes: ATBay_0_2G10100

19. D-fructose-1,6-bisphosphate D-glyceraldehyde-3-phosphate-lyase (glycerone-phosphate-forming) (reversible) (R01068_REV_EXP_3), EC 4.1.2.13
   4 H+, proton + glycerone phosphate + Glyceraldehyde 3-phosphate + 1.24274 prot_G00961 → Fructose 1,6-bisphosphate  (chloroplast)
   Genes: ATBay_0_4G45940

20. D-fructose-1,6-bisphosphate D-glyceraldehyde-3-phosphate-lyase (glycerone-phosphate-forming) (R01068_EXP_2), EC 4.1.2.13
   Fructose 1,6-bisphosphate + 0.153816 prot_G00637 → 4 H+, proton + glycerone phosphate + Glyceraldehyde 3-phosphate  (chloroplast)
   Genes: ATBay_0_2G21300

21. D-fructose-1,6-bisphosphate D-glyceraldehyde-3-phosphate-lyase (glycerone-phosphate-forming) (R01068_EXP_3), EC 4.1.2.13
   Fructose 1,6-bisphosphate + 0.154139 prot_G00961 → 4 H+, proton + glycerone phosphate + Glyceraldehyde 3-phosphate  (chloroplast)
   Genes: ATBay_0_4G45940

22. ATP:3-phospho-D-glycerate 1-phosphotransferase (R01512_EXP_2), EC 2.7.2.3
   Adenosine 5-triphosphate + 3-Phosphoglycerate + 0.135823 prot_G00872 → Adenosine 5-diphosphate + 3-Phospho-D-glyceroyl phosphate  (chloroplast)
   Genes: ATBay_0_3G21650

23. D-phosphoglycerate 2,3-phosphomutase (reversible) (R01518_REV_EXP_1), EC 5.4.2.11, 5.4.2.12
   3-Phosphoglycerate + 0.0163868 prot_G00096 → 2-Phosphoglycerate  (chloroplast)
   Genes: ATBay_0_1G30770

24. 2-phospho-D-glycerate hydro-lyase (phosphoenolpyruvate-forming) (R00658), EC 4.2.1.11
   2-Phosphoglycerate + 0.0517645 prot_G00210 → H2O, water + Phosphoenolpyruvate  (chloroplast)
   Genes: ATBay_0_1G66680

25. 2-phospho-D-glycerate hydro-lyase (phosphoenolpyruvate-forming) (reversible) (R00658_REV), EC 4.2.1.11
   H2O, water + Phosphoenolpyruvate + 0.349452 prot_G00210 → 2-Phosphoglycerate  (chloroplast)
   Genes: ATBay_0_1G66680

26. D-phosphoglycerate 2,3-phosphomutase (R01518_EXP_1), EC 5.4.2.11, 5.4.2.12
   2-Phosphoglycerate + 0.00271406 prot_G00096 → 3-Phosphoglycerate  (chloroplast)
   Genes: ATBay_0_1G30770

27. D-phosphoglycerate 2,3-phosphomutase (reversible) (R01518_REV_EXP_2), EC 5.4.2.11, 5.4.2.12
   3-Phosphoglycerate + 0.016358 prot_G00321 → 2-Phosphoglycerate  (chloroplast)
   Genes: ATBay_0_1G70410

28. D-phosphoglycerate 2,3-phosphomutase (R01518_EXP_2), EC 5.4.2.11, 5.4.2.12
   2-Phosphoglycerate + 0.00270929 prot_G00321 → 3-Phosphoglycerate  (chloroplast)
   Genes: ATBay_0_1G70410